Acarbose and validamycin biosynthesis - Methanosarcina barkeri Wiesmoor
KEGG pathway mbw00525
Organism: Methanosarcina barkeri Wiesmoor (Prokaryotes > Archaea > Methanobacteriota > Methanosarcina)
The steps and any description are KEGG's general ones. This genome's genes are matched to them by orthology.
Class: Metabolism > Biosynthesis of other secondary metabolites

Reactions
- D-Glucose 1-phosphate => dTDP-glucose. dTTP + D-Glucose 1-phosphate <=> Diphosphate + dTDP-glucose (R02328, EC 2.7.7.24). Catalysed by glucose-1-phosphate thymidylyltransferase: MSBRW_0762, MSBRW_2714; UDP-N-acetylglucosamine diphosphorylase / glucose-1-phosphate thymidylyltransferase / UDP-N-acetylgalactosamine diphosphorylase / glucosamine-1-phosphate N-acetyltransferase / galactosamine-1-phosphate N-acetyltransferase: MSBRW_2717.
- dTDP-glucose => dTDP-4-oxo-6-deoxy-D-glucose. dTDP-glucose <=> dTDP-4-oxo-6-deoxy-D-glucose + H2O (R06513, EC 4.2.1.46). Catalysed by dTDP-glucose 4,6-dehydratase: MSBRW_0764.

Compounds on the reference map, across all species
D-Glucose 1-phosphate; dTDP-glucose; dTDP-4-amino-4,6-dideoxy-D-glucose; Acarbose; dTDP-4-oxo-6-deoxy-D-glucose; Validamycin A; 2-epi-5-epi-Valiolone; 2-epi-5-epi-Valiolone 7-phosphate; 5-epi-Valiolone 7-phosphate; 5-epi-Valiolone; 2-Keto-5-epi-valiolone; Valienone; Valienone 7-phosphate; Salbostatin; Cetoniacytone A; Validoxylamine A; alpha-D-Sedoheptulopyranose 7-phosphate; Acarbose 7IV-phosphate; 5-epi-Valiolol 7-phosphate; 1-epi-Valienol 7-phosphate; 1,7-Diphospho-1-epi-valienol; NDP-1-epi-valienol 7-phosphate; dTDP-acarviose-7-phosphate; 1-epi-Valienol 1-phosphate; NDP-1-epi-valienol; Salbostatin 6'-phosphate; Validamine 7-phosphate; Validone 7-phosphate; Validoxylamine A 7'-phosphate; 2-Amino-5-epi-valiolone; 2-Aminovalienone; Cetoniacytone B; Validamycin B; Valienol 1-phosphate; GDP-valienol; Valienol 7-phosphate

Related pathways
- Pentose phosphate pathway; Amino sugar and nucleotide sugar metabolism
